A KEGG organism pathway
Organism: Salmonella enterica subsp. enterica serovar Thompson (Prokaryotes > Bacteria > Enterobacteria > Salmonella)
Derived from the reference map by orthology, which does not show that the pathway is active here.

## Reactions
- L-Aspartate => L-Asparagine. ATP + L-Aspartate + Ammonia <=> AMP + Diphosphate + L-Asparagine (R00483, EC 6.3.1.1). Catalysed by aspartate--ammonia ligase: IA1_18855.
- L-Asparagine => L-Aspartate. L-Asparagine + H2O <=> L-Aspartate + Ammonia (R00485, EC 3.5.1.1). Catalysed by L-asparaginase: ansA (IA1_06385), ansB (IA1_14985), IA1_17455; L-asparaginase / beta-aspartyl-peptidase: IA1_04310.
- 3-Cyano-L-alanine => gamma-Glutamyl-beta-cyanoalanine. 3-Cyano-L-alanine + L-Glutamate <=> gamma-Glutamyl-beta-cyanoalanine + H2O (R03970, EC 2.3.2.2). Catalysed by gamma-glutamyltranspeptidase / glutathione hydrolase: ggt (IA1_17225).
- 3-Aminopropiononitrile => gamma-Glutamyl-beta-aminopropiononitrile. 3-Aminopropiononitrile + L-Glutamate <=> gamma-Glutamyl-beta-aminopropiononitrile + H2O (R03971, EC 2.3.2.2). Catalysed by gamma-glutamyltranspeptidase / glutathione hydrolase: ggt.
- Dhurrin => (S)-4-Hydroxymandelonitrile. Dhurrin + H2O <=> (S)-4-Hydroxymandelonitrile + beta-D-Glucose (R10035, EC 3.2.1.21). Catalysed by beta-glucosidase: IA1_10835.
- Glycine <=> L-Serine. 5,10-Methylenetetrahydrofolate + Glycine + H2O <=> Tetrahydrofolate + L-Serine (R00945, EC 2.1.2.1). Catalysed by glycine hydroxymethyltransferase: glyA (IA1_12775).
- Prunasin => Mandelonitrile. Prunasin + H2O <=> Mandelonitrile + D-Glucose (R02558, EC 3.2.1.21). Catalysed by beta-glucosidase: IA1_10835.
- Amygdalin => Prunasin. Prunasin + D-Glucose <=> Amygdalin + H2O (R02985, EC 3.2.1.21). Catalysed by beta-glucosidase: IA1_10835.
- Lotaustralin => (2R)-2-Hydroxy-2-methylbutanenitrile. Lotaustralin + H2O <=> (2R)-2-Hydroxy-2-methylbutanenitrile + beta-D-Glucose (R10039, EC 3.2.1.21). Catalysed by beta-glucosidase: IA1_10835.
- Linamarin => Acetone cyanohydrin. Linamarin + H2O <=> Acetone cyanohydrin + beta-D-Glucose (R10040, EC 3.2.1.21). Catalysed by beta-glucosidase: IA1_10835.

The pathway described above: Cyanoamino acid metabolism - Salmonella enterica subsp. enterica serovar Thompson
KEGG pathway sene00460
Class: Metabolism > Metabolism of other amino acids
